A KEGG organism pathway
Organism: Ochrobactrum sp. BTU1 (Prokaryotes > Bacteria > Alphaproteobacteria > Ochrobactrum)
The steps and any description are KEGG's general ones. This genome's genes are matched to them by orthology.
Only part of this genome's gene assignments is listed here.

## Reactions
* di-trans,poly-cis-Undecaprenyl diphosphate => di-trans,poly-cis-Undecaprenyl phosphate. di-trans,poly-cis-Undecaprenyl diphosphate + H2O <=> di-trans,poly-cis-Undecaprenyl phosphate + Orthophosphate (R05627, EC 3.6.1.27). Catalysed by undecaprenyl-diphosphatase: KMS41_08595.

The pathway described above: Teichoic acid biosynthesis - Ochrobactrum sp. BTU1
KEGG pathway occ00552
Class: Metabolism > Glycan biosynthesis and metabolism
